One subsystem of AGORA2 Bacillus cereus MC67, a genome-scale metabolic model of Bacillus cereus MC67, version 2.01: 128 reactions and 44 genes.

1. 2-methylpropionyl-ACPmalonyl-[acyl-carrier-protein] C-acyltransferase (decarboxylating), EC 2.3.1.41
   2-methylpropionyl-ACP,isobutyryl-ACP + H+ + Malonyl-[acyl-carrier protein] → 4-methyl-3-oxo-pentanoyl-ACP + acyl carrier protein + CO2  (cytosol)
   Genes: (II3_RS02470 or II3_RS05760) and (II3_RS05755 or II3_RS25860 or II3_RS25865)

2. 4-methyl-3-oxo-pentanoyl-ACPNADP+ oxidoreductase, EC 1.1.1.100
   4-methyl-3-oxo-pentanoyl-ACP + H+ + NADPH ⇌ 4-methyl-3-hydroxy-pentanoyl-ACP + NADP+  (cytosol)
   Genes: II3_RS18995 or II3_RS10135 or II3_RS02330 or II3_RS24675 or II3_RS20535 or II3_RS18165 or II3_RS15125

3. 3-methylbutanoyl-ACPmalonyl-[acyl-carrier-protein] C-acyltransferase (decarboxylating), EC 2.3.1.41
   3-methylbutanoyl-ACP,isovaleryl-ACP + H+ + Malonyl-[acyl-carrier protein] → 5-methyl-3-oxo-hexanoyl-ACP + acyl carrier protein + CO2  (cytosol)
   Genes: (II3_RS05755 or II3_RS25865 or II3_RS25860) and (II3_RS02470 or II3_RS05760)

4. 5-methyl-3-oxo-hexanoyl-ACPNADP+ oxidoreductase, EC 1.1.1.100
   5-methyl-3-oxo-hexanoyl-ACP + H+ + NADPH ⇌ 5-methyl-3-hydroxy-hexanoyl-ACP + NADP+  (cytosol)
   Genes: II3_RS20535 or II3_RS18165 or II3_RS15125 or II3_RS10135 or II3_RS18995 or II3_RS02330 or II3_RS24675

5. 5-methyl-3-hydroxy-hexanoyl-ACP hydro-lyase, EC 4.2.1.59
   5-methyl-3-hydroxy-hexanoyl-ACP → 5-methyl-trans-hex-2-enoyl-ACP + H2O  (cytosol)

6. 5-methyl-trans-hex-2-enoyl-ACPNAD+ oxidoreductase (A-specific), EC 1.3.1.9
   5-methyl-trans-hex-2-enoyl-ACP + H+ + NADH → 5-methyl-hexanoyl-ACP + NAD+  (cytosol)
   Genes: II3_RS05580

7. 5-methyl-hexanoyl-ACPmalonyl-[acyl-carrier-protein] C-acyltransferase (decarboxylating), EC 2.3.1.41
   5-methyl-hexanoyl-ACP + H+ + Malonyl-[acyl-carrier protein] → 7-methyl-3-oxo-octanoyl-ACP + acyl carrier protein + CO2  (cytosol)
   Genes: (II3_RS05760 or II3_RS02470) and (II3_RS25865 or II3_RS25860 or II3_RS05755)

8. 7-methyl-3-oxo-octanoyl-ACPNADP+ oxidoreductase, EC 1.1.1.100
   7-methyl-3-oxo-octanoyl-ACP + H+ + NADPH ⇌ 7-methyl-3-hydroxy-octanoyl-ACP + NADP+  (cytosol)
   Genes: II3_RS15125 or II3_RS18165 or II3_RS20535 or II3_RS24675 or II3_RS02330 or II3_RS18995 or II3_RS10135

9. 7-methyl-3-hydroxy-octanoyl-ACP hydro-lyase, EC 4.2.1.59
   7-methyl-3-hydroxy-octanoyl-ACP → 7-methyl-trans-oct-2-enoyl-ACP + H2O  (cytosol)

10. 7-methyl-trans-oct-2-enoyl-ACPNAD+ oxidoreductase (A-specific), EC 1.3.1.9
   7-methyl-trans-oct-2-enoyl-ACP + H+ + NADH → 7-methyl-octanoyl-ACP + NAD+  (cytosol)
   Genes: II3_RS05580

11. 7-methyl-octanoyl-ACPmalonyl-[acyl-carrier-protein] C-acyltransferase (decarboxylating), EC 2.3.1.41
   7-methyl-octanoyl-ACP + H+ + Malonyl-[acyl-carrier protein] → 9-methyl-3-oxo-decanoyl-ACP + acyl carrier protein + CO2  (cytosol)
   Genes: (II3_RS25865 or II3_RS25860 or II3_RS05755) and (II3_RS02470 or II3_RS05760)

12. 9-methyl-3-oxo-decanoyl-ACPNADP+ oxidoreductase, EC 1.1.1.100
   9-methyl-3-oxo-decanoyl-ACP + H+ + NADPH ⇌ 9-methyl-3-hydroxy-decanoyl-ACP + NADP+  (cytosol)
   Genes: II3_RS20535 or II3_RS18165 or II3_RS15125 or II3_RS10135 or II3_RS18995 or II3_RS02330 or II3_RS24675

13. 9-methyl-3-hydroxy-decanoyl-ACP hydro-lyase, EC 4.2.1.59
   9-methyl-3-hydroxy-decanoyl-ACP → 9-methyl-trans-dec-2-enoyl-ACP + H2O  (cytosol)

14. 9-methyl-trans-dec-2-enoyl-ACPNAD+ oxidoreductase (A-specific), EC 1.3.1.9
   9-methyl-trans-dec-2-enoyl-ACP + H+ + NADH → 9-methyl-decanoyl-ACP + NAD+  (cytosol)
   Genes: II3_RS05580

15. 9-methyl-decanoyl-ACPmalonyl-[acyl-carrier-protein] C-acyltransferase (decarboxylating), EC 2.3.1.41
   9-methyl-decanoyl-ACP + H+ + Malonyl-[acyl-carrier protein] → 11-methyl-3-oxo-dodecanoyl-ACP + acyl carrier protein + CO2  (cytosol)
   Genes: (II3_RS05755 or II3_RS25865 or II3_RS25860) and (II3_RS02470 or II3_RS05760)

16. 11-methyl-3-oxo-dodecanoyl-ACPNADP+ oxidoreductase, EC 1.1.1.100
   11-methyl-3-oxo-dodecanoyl-ACP + H+ + NADPH ⇌ 11-methyl-3-hydroxy-dodecanoyl-ACP + NADP+  (cytosol)
   Genes: II3_RS15125 or II3_RS18165 or II3_RS20535 or II3_RS24675 or II3_RS02330 or II3_RS18995 or II3_RS10135

17. 11-methyl-3-hydroxy-dodecanoyl-ACP hydro-lyase, EC 4.2.1.59
   11-methyl-3-hydroxy-dodecanoyl-ACP → 11-methyl-trans-dodec-2-enoyl-ACP + H2O  (cytosol)

18. 11-methyl-trans-dodec-2-enoyl-ACPNAD+ oxidoreductase (A-specific), EC 1.3.1.9
   11-methyl-trans-dodec-2-enoyl-ACP + H+ + NADH → 11-methyl-dodecanoyl-ACP + NAD+  (cytosol)
   Genes: II3_RS05580

19. 11-methyl-dodecanoyl-ACPmalonyl-[acyl-carrier-protein] C-acyltransferase (decarboxylating), EC 2.3.1.41
   11-methyl-dodecanoyl-ACP + H+ + Malonyl-[acyl-carrier protein] → 13-methyl-3-oxo-tetra-decanoyl-ACP + acyl carrier protein + CO2  (cytosol)
   Genes: (II3_RS05755 or II3_RS25865 or II3_RS25860) and (II3_RS02470 or II3_RS05760)

20. 13-methyl-3-oxo-tetra-decanoyl-ACPNADP+ oxidoreductase, EC 1.1.1.100
   13-methyl-3-oxo-tetra-decanoyl-ACP + H+ + NADPH ⇌ 13-methyl-3-hydroxy-tetra-decanoyl-ACP + NADP+  (cytosol)
   Genes: II3_RS20535 or II3_RS15125 or II3_RS18165 or II3_RS18995 or II3_RS10135 or II3_RS24675 or II3_RS02330

21. 13-methyl-3-hydroxy-tetra-decanoyl-ACP hydro-lyase, EC 4.2.1.59
   13-methyl-3-hydroxy-tetra-decanoyl-ACP → 13-methyl-trans-tetra-dec-2-enoyl-ACP + H2O  (cytosol)

22. 13-methyl-trans-tetra-dec-2-enoyl-ACPNAD+ oxidoreductase (A-specific), EC 1.3.1.9
   13-methyl-trans-tetra-dec-2-enoyl-ACP + H+ + NADH → 13-methyl-tetra-decanoyl-ACP + NAD+  (cytosol)
   Genes: II3_RS05580

23. 13-methyl-tetra-decanoyl-ACPmalonyl-[acyl-carrier-protein] C-acyltransferase (decarboxylating), EC 2.3.1.41
   13-methyl-tetra-decanoyl-ACP + H+ + Malonyl-[acyl-carrier protein] → 15-methyl-3-oxo-hexa-decanoyl-ACP + acyl carrier protein + CO2  (cytosol)
   Genes: (II3_RS25860 or II3_RS25865 or II3_RS05755) and (II3_RS05760 or II3_RS02470)

24. 15-methyl-3-oxo-hexa-decanoyl-ACPNADP+ oxidoreductase, EC 1.1.1.100
   15-methyl-3-oxo-hexa-decanoyl-ACP + H+ + NADPH ⇌ 15-methyl-3-hydroxy-hexa-decanoyl-ACP + NADP+  (cytosol)
   Genes: II3_RS24675 or II3_RS02330 or II3_RS18995 or II3_RS10135 or II3_RS15125 or II3_RS18165 or II3_RS20535

25. 15-methyl-3-hydroxy-hexa-decanoyl-ACP hydro-lyase, EC 4.2.1.59
   15-methyl-3-hydroxy-hexa-decanoyl-ACP → 15-methyl-trans-hexa-dec-2-enoyl-ACP + H2O  (cytosol)

26. 15-methyl-trans-hexa-dec-2-enoyl-ACPNAD+ oxidoreductase (A-specific), EC 1.3.1.9
   15-methyl-trans-hexa-dec-2-enoyl-ACP + H+ + NADH → 15-methyl-hexa-decanoyl-ACP + NAD+  (cytosol)
   Genes: II3_RS05580

27. 4-methyl-3-oxo-hexanoyl-ACPmalonyl-[acyl-carrier-protein] C-acyltransferase (decarboxylating), EC 2.3.1.41
   2-methylbutanoyl-ACP,2-methylbutyryl-ACP + H+ + Malonyl-[acyl-carrier protein] → 4-methyl-3-oxo-hexanoyl-ACP + acyl carrier protein + CO2  (cytosol)
   Genes: (II3_RS05760 or II3_RS02470) and (II3_RS25865 or II3_RS25860 or II3_RS05755)

28. 4-methyl-3-oxo-hexanoyl-ACPNADP+ oxidoreductase, EC 1.1.1.100
   4-methyl-3-oxo-hexanoyl-ACP + H+ + NADPH ⇌ 4-methyl-3-hydroxy-hexanoyl-ACP + NADP+  (cytosol)
   Genes: II3_RS15125 or II3_RS18165 or II3_RS20535 or II3_RS24675 or II3_RS02330 or II3_RS10135 or II3_RS18995

29. 4-methyl-3-hydroxy-hexanoyl-ACP hydro-lyase, EC 4.2.1.59
   4-methyl-3-hydroxy-hexanoyl-ACP → 4-methyl-trans-hex-2-enoyl-ACP + H2O  (cytosol)

30. 4-methyl-trans-hex-2-enoyl-ACPNAD+ oxidoreductase (A-specific), EC 1.3.1.9
   4-methyl-trans-hex-2-enoyl-ACP + H+ + NADH → 4-methyl-hexanoyl-ACP + NAD+  (cytosol)
   Genes: II3_RS05580

31. 4-methyl-hexanoyl-ACPmalonyl-[acyl-carrier-protein] C-acyltransferase (decarboxylating), EC 2.3.1.41
   4-methyl-hexanoyl-ACP + H+ + Malonyl-[acyl-carrier protein] → 6-methyl-3-oxo-octanoyl-ACP + acyl carrier protein + CO2  (cytosol)
   Genes: (II3_RS25860 or II3_RS25865 or II3_RS05755) and (II3_RS05760 or II3_RS02470)

32. 6-methyl-3-oxo-octanoyl-ACPNADP+ oxidoreductase, EC 1.1.1.100
   6-methyl-3-oxo-octanoyl-ACP + H+ + NADPH ⇌ 6-methyl-3-hydroxy-octanoyl-ACP + NADP+  (cytosol)
   Genes: II3_RS15125 or II3_RS18165 or II3_RS20535 or II3_RS24675 or II3_RS02330 or II3_RS18995 or II3_RS10135

33. 6-methyl-3-hydroxy-octanoyl-ACP hydro-lyase, EC 4.2.1.59
   6-methyl-3-hydroxy-octanoyl-ACP → 6-methyl-trans-oct-2-enoyl-ACP + H2O  (cytosol)

34. 6-methyl-trans-oct-2-enoyl-ACPNAD+ oxidoreductase (A-specific), EC 1.3.1.9
   6-methyl-trans-oct-2-enoyl-ACP + H+ + NADH → 6-methyl-octanoyl-ACP + NAD+  (cytosol)
   Genes: II3_RS05580

35. 6-methyl-octanoyl-ACPmalonyl-[acyl-carrier-protein] C-acyltransferase (decarboxylating), EC 2.3.1.41
   6-methyl-octanoyl-ACP + H+ + Malonyl-[acyl-carrier protein] → 8-methyl-3-oxo-decanoyl-ACP + acyl carrier protein + CO2  (cytosol)
   Genes: (II3_RS05760 or II3_RS02470) and (II3_RS25860 or II3_RS25865 or II3_RS05755)

36. 8-methyl-3-oxo-decanoyl-ACPNADP+ oxidoreductase, EC 1.1.1.100
   8-methyl-3-oxo-decanoyl-ACP + H+ + NADPH ⇌ 8-methyl-3-hydroxy-decanoyl-ACP + NADP+  (cytosol)
   Genes: II3_RS15125 or II3_RS18165 or II3_RS20535 or II3_RS24675 or II3_RS02330 or II3_RS18995 or II3_RS10135

37. 8-methyl-3-hydroxy-decanoyl-ACP hydro-lyase, EC 4.2.1.59
   8-methyl-3-hydroxy-decanoyl-ACP → 8-methyl-trans-dec-2-enoyl-ACP + H2O  (cytosol)

38. 8-methyl-trans-dec-2-enoyl-ACPNAD+ oxidoreductase (A-specific), EC 1.3.1.9
   8-methyl-trans-dec-2-enoyl-ACP + H+ + NADH → 8-methyl-decanoyl-ACP + NAD+  (cytosol)
   Genes: II3_RS05580

39. 8-methyl-decanoyl-ACPmalonyl-[acyl-carrier-protein] C-acyltransferase (decarboxylating), EC 2.3.1.41
   8-methyl-decanoyl-ACP + H+ + Malonyl-[acyl-carrier protein] → 10-methyl-3-oxo-dodecanoyl-ACP + acyl carrier protein + CO2  (cytosol)
   Genes: (II3_RS05755 or II3_RS25865 or II3_RS25860) and (II3_RS02470 or II3_RS05760)

40. 10-methyl-3-oxo-dodecanoyl-ACPNADP+ oxidoreductase, EC 1.1.1.100
   10-methyl-3-oxo-dodecanoyl-ACP + H+ + NADPH ⇌ 10-methyl-3-hydroxy-dodecanoyl-ACP + NADP+  (cytosol)
   Genes: II3_RS02330 or II3_RS24675 or II3_RS10135 or II3_RS18995 or II3_RS18165 or II3_RS15125 or II3_RS20535

41. 10-methyl-3-hydroxy-dodecanoyl-ACP hydro-lyase, EC 4.2.1.59
   10-methyl-3-hydroxy-dodecanoyl-ACP → 10-methyl-trans-dodec-2-enoyl-ACP + H2O  (cytosol)

42. 10-methyl-trans-dodec-2-enoyl-ACPNAD+ oxidoreductase (A-specific), EC 1.3.1.9
   10-methyl-trans-dodec-2-enoyl-ACP + H+ + NADH → 10-methyl-dodecanoyl-ACP + NAD+  (cytosol)
   Genes: II3_RS05580

43. 10-methyl-dodecanoyl-ACPmalonyl-[acyl-carrier-protein] C-acyltransferase (decarboxylating), EC 2.3.1.41
   10-methyl-dodecanoyl-ACP + H+ + Malonyl-[acyl-carrier protein] → 12-methyl-3-oxo-tetra-decanoyl-ACP + acyl carrier protein + CO2  (cytosol)
   Genes: (II3_RS05755 or II3_RS25860 or II3_RS25865) and (II3_RS05760 or II3_RS02470)

44. 12-methyl-3-oxo-tetra-decanoyl-ACPNADP+ oxidoreductase, EC 1.1.1.100
   12-methyl-3-oxo-tetra-decanoyl-ACP + H+ + NADPH ⇌ 12-methyl-3-hydroxy-tetra-decanoyl-ACP + NADP+  (cytosol)
   Genes: II3_RS20535 or II3_RS15125 or II3_RS18165 or II3_RS18995 or II3_RS10135 or II3_RS24675 or II3_RS02330

45. 12-methyl-3-hydroxy-tetra-decanoyl-ACP hydro-lyase, EC 4.2.1.59
   12-methyl-3-hydroxy-tetra-decanoyl-ACP → 12-methyl-trans-tetra-dec-2-enoyl-ACP + H2O  (cytosol)

46. 12-methyl-trans-tetra-dec-2-enoyl-ACPNAD+ oxidoreductase (A-specific), EC 1.3.1.9
   12-methyl-trans-tetra-dec-2-enoyl-ACP + H+ + NADH → 12-methyl-tetra-decanoyl-ACP + NAD+  (cytosol)
   Genes: II3_RS05580

47. 12-methyl-tetra-decanoyl-ACPmalonyl-[acyl-carrier-protein] C-acyltransferase (decarboxylating), EC 2.3.1.41
   12-methyl-tetra-decanoyl-ACP + H+ + Malonyl-[acyl-carrier protein] → 14-methyl-3-oxo-hexa-decanoyl-ACP + acyl carrier protein + CO2  (cytosol)
   Genes: (II3_RS05760 or II3_RS02470) and (II3_RS25865 or II3_RS25860 or II3_RS05755)

48. 14-methyl-3-oxo-hexa-decanoyl-ACPNADP+ oxidoreductase, EC 1.1.1.100
   14-methyl-3-oxo-hexa-decanoyl-ACP + H+ + NADPH ⇌ 14-methyl-3-hydroxy-hexa-decanoyl-ACP + NADP+  (cytosol)
   Genes: II3_RS02330 or II3_RS24675 or II3_RS18995 or II3_RS10135 or II3_RS18165 or II3_RS15125 or II3_RS20535

49. 14-methyl-3-hydroxy-hexa-decanoyl-ACP hydro-lyase, EC 4.2.1.59
   14-methyl-3-hydroxy-hexa-decanoyl-ACP → 14-methyl-trans-hexa-dec-2-enoyl-ACP + H2O  (cytosol)

50. 14-methyl-trans-hexa-dec-2-enoyl-ACPNAD+ oxidoreductase (A-specific), EC 1.3.1.9
   14-methyl-trans-hexa-dec-2-enoyl-ACP + H+ + NADH → 14-methyl-hexa-decanoyl-ACP + NAD+  (cytosol)
   Genes: II3_RS05580

51. 10-methyl-trans-undec-2-enoyl-ACPNAD+ oxidoreductase (A-specific), EC 1.3.1.9
   10-methyl-trans-undec-2-enoyl-ACP + H+ + NADH → 10-methyl-undecanoyl-ACP + NAD+  (cytosol)
   Genes: II3_RS05580

52. 10-methyl-undecanoyl-ACPmalonyl-[acyl-carrier-protein] C-acyltransferase (decarboxylating), EC 2.3.1.41
   10-methyl-undecanoyl-ACP + H+ + Malonyl-[acyl-carrier protein] → 12-methyl-3-oxo-tridecanoyl-ACP + acyl carrier protein + CO2  (cytosol)
   Genes: (II3_RS05755 or II3_RS25865 or II3_RS25860) and (II3_RS02470 or II3_RS05760)

53. 12-methyl-3-oxo-tridecanoyl-ACPNADP+ oxidoreductase, EC 1.1.1.100
   12-methyl-3-oxo-tridecanoyl-ACP + H+ + NADPH ⇌ 12-methyl-3-hydroxy-tridecanoyl-ACP + NADP+  (cytosol)
   Genes: II3_RS20535 or II3_RS18165 or II3_RS15125 or II3_RS18995 or II3_RS10135 or II3_RS02330 or II3_RS24675

54. 12-methyl-trans-tridec-2-enoyl-ACPNAD+ oxidoreductase (A-specific), EC 1.3.1.9
   12-methyl-trans-tridec-2-enoyl-ACP + H+ + NADH → 12-methyl-tridecanoyl-ACP + NAD+  (cytosol)
   Genes: II3_RS05580

55. 12-methyl-tridecanoyl-ACPmalonyl-[acyl-carrier-protein] C-acyltransferase (decarboxylating), EC 2.3.1.41
   12-methyl-tridecanoyl-ACP + H+ + Malonyl-[acyl-carrier protein] → 14-methyl-3-oxo-pentadecanoyl-ACP + acyl carrier protein + CO2  (cytosol)
   Genes: (II3_RS02470 or II3_RS05760) and (II3_RS25860 or II3_RS25865 or II3_RS05755)

56. 14-methyl-3-oxo-pentadecanoyl-ACPNADP+ oxidoreductase, EC 1.1.1.100
   14-methyl-3-oxo-pentadecanoyl-ACP + H+ + NADPH ⇌ 14-methyl-3-hydroxy-pentadecanoyl-ACP + NADP+  (cytosol)
   Genes: II3_RS15125 or II3_RS18165 or II3_RS20535 or II3_RS24675 or II3_RS02330 or II3_RS18995 or II3_RS10135

57. 14-methyl-trans-pentadec-2-enoyl-ACPNAD+ oxidoreductase (A-specific), EC 1.3.1.9
   14-methyl-trans-pentadec-2-enoyl-ACP + H+ + NADH → 14-methyl-pentadecanoyl-ACP + NAD+  (cytosol)
   Genes: II3_RS05580

58. 4-methyl-trans-pent-2-enoyl-ACPNAD+ oxidoreductase (A-specific), EC 1.3.1.9
   4-methyl-trans-pent-2-enoyl-ACP + H+ + NADH → 4-methyl-pentanoyl-ACP + NAD+  (cytosol)
   Genes: II3_RS05580

59. 4-methyl-pentanoyl-ACPmalonyl-[acyl-carrier-protein] C-acyltransferase (decarboxylating), EC 2.3.1.41
   4-methyl-pentanoyl-ACP + H+ + Malonyl-[acyl-carrier protein] → 6-methyl-3-oxo-heptanoyl-ACP + acyl carrier protein + CO2  (cytosol)
   Genes: (II3_RS05755 or II3_RS25860 or II3_RS25865) and (II3_RS02470 or II3_RS05760)

60. 6-methyl-3-oxo-heptanoyl-ACPNADP+ oxidoreductase, EC 1.1.1.100
   6-methyl-3-oxo-heptanoyl-ACP + H+ + NADPH ⇌ 6-methyl-3-hydroxy-heptanoyl-ACP + NADP+  (cytosol)
   Genes: II3_RS24675 or II3_RS02330 or II3_RS10135 or II3_RS18995 or II3_RS15125 or II3_RS18165 or II3_RS20535

61. 6-methyl-trans-hept-2-enoyl-ACPNAD+ oxidoreductase (A-specific), EC 1.3.1.9
   6-methyl-trans-hept-2-enoyl-ACP + H+ + NADH → 6-methyl-heptanoyl-ACP + NAD+  (cytosol)
   Genes: II3_RS05580

62. 6-methyl-heptanoyl-ACPmalonyl-[acyl-carrier-protein] C-acyltransferase (decarboxylating), EC 2.3.1.41
   6-methyl-heptanoyl-ACP + H+ + Malonyl-[acyl-carrier protein] → 8-methyl-3-oxo-nonanoyl-ACP + acyl carrier protein + CO2  (cytosol)
   Genes: (II3_RS05760 or II3_RS02470) and (II3_RS25865 or II3_RS25860 or II3_RS05755)

63. 8-methyl-3-oxo-nonanoyl-ACPNADP+ oxidoreductase, EC 1.1.1.100
   8-methyl-3-oxo-nonanoyl-ACP + H+ + NADPH ⇌ 8-methyl-3-hydroxy-nonanoyl-ACP + NADP+  (cytosol)
   Genes: II3_RS20535 or II3_RS18165 or II3_RS15125 or II3_RS18995 or II3_RS10135 or II3_RS02330 or II3_RS24675

64. 8-methyl-trans-non-2-enoyl-ACPNAD+ oxidoreductase (A-specific), EC 1.3.1.9
   8-methyl-trans-non-2-enoyl-ACP + H+ + NADH → 8-methyl-nonanoyl-ACP + NAD+  (cytosol)
   Genes: II3_RS05580

65. 8-methyl-nonanoyl-ACPmalonyl-[acyl-carrier-protein] C-acyltransferase (decarboxylating), EC 2.3.1.41
   8-methyl-nonanoyl-ACP + H+ + Malonyl-[acyl-carrier protein] → 10-methyl-3-oxo-undecanoyl-ACP + acyl carrier protein + CO2  (cytosol)
   Genes: (II3_RS05760 or II3_RS02470) and (II3_RS25865 or II3_RS25860 or II3_RS05755)

66. 10-methyl-3-oxo-undecanoyl-ACPNADP+ oxidoreductase, EC 1.1.1.100
   10-methyl-3-oxo-undecanoyl-ACP + H+ + NADPH ⇌ 10-methyl-3-hydroxy-undecanoyl-ACP + NADP+  (cytosol)
   Genes: II3_RS18165 or II3_RS15125 or II3_RS20535 or II3_RS02330 or II3_RS24675 or II3_RS10135 or II3_RS18995

67. 3-hydroxyacyl-CoA dehydratase (3-hydroxyisobutyryl-CoA), EC 4.2.1.17
   2-Methylprop-2-enoyl-CoA + H2O → (S)-3-Hydroxyisobutyryl-CoA  (cytosol)
   Genes: II3_RS15605 or WP_002158290.1 or WP_002161387.1 or WP_002160412.1 or WP_002015489.1 or WP_002088868.1 or WP_002010905.1

68. 3-hydroxyacyl-CoA ((R)-3-hydroxybutanoyl-CoA), EC 4.2.1.55
   (R)-3-hydroxybutanoyl-CoA(4-) ⇌ crotonoyl-CoA(4-) + H2O  (cytosol)
   Genes: II3_RS22575 or II3_RS04980 or WP_002161717.1 or II3_RS06945 or WP_001067911.1

69. 3-hydroxyacyl-CoA dehydratase (3-hydroxybutanoyl-CoA), EC 4.2.1.17
   (S)-3-hydroxybutanoyl-CoA(4-) ⇌ crotonoyl-CoA(4-) + H2O  (cytosol)
   Genes: II3_RS15605 or WP_002158290.1 or WP_002160412.1 or WP_002161387.1 or WP_002015489.1 or WP_002088868.1 or WP_002010905.1

70. 2-Methylprop-2-enoyl-CoA (2-Methylbut-2-enoyl-CoA), EC 4.2.1.17
   2-methylcrotonoyl-CoA(4-) + H2O ⇌ (2S,3S)-3-hydroxy-2-methylbutanoyl-CoA(4-)  (cytosol)
   Genes: (II3_RS15605 or WP_002158290.1 or WP_002161387.1 or WP_002160412.1 or WP_002015489.1 or WP_002010905.1 or WP_002088868.1) or II3_RS13185

71. 3-hydroxyacyl-CoA dehydrogenase (2-Methylacetoacetyl-CoA), EC 1.1.1.35
   (2S,3S)-3-hydroxy-2-methylbutanoyl-CoA(4-) + NAD+ ⇌ 2-methylacetoacetyl-CoA(4-) + H+ + NADH  (cytosol)
   Genes: ((WP_002159981.1 or II3_RS13185 or II3_RS22570) and II3_RS13185) or (II3_RS22570 or II3_RS13185 or WP_002159981.1)

72. Fatty-Acid- Coenzyme A Ligase (Tetradecanoate), EC 6.2.1.3
   ATP + CoA + tetradecanoate (n-C14:0) → AMP + Diphosphate + Tetradecanoyl-CoA (n-C14:0CoA)  (cytosol)
   Genes: WP_002112110.1 or II3_RS07005 or II3_RS24585 or II3_RS15595 or WP_002159120.1 or II3_RS06150 or II3_RS25570 or II3_RS25575 or II3_RS22975 or WP_002160910.1 or II3_RS20260 or II3_RS22585 or II3_RS02480 or WP_002158957.1

73. C160 Fatty Acid Activation, EC 6.2.1.3
   ATP + CoA + Hexadecanoate (n-C16:0) → AMP + Palmitoyl-CoA (n-C16:0CoA) + Diphosphate  (cytosol)
   Genes: (WP_002158957.1 or WP_002160910.1 or II3_RS20260 or II3_RS22585 or II3_RS02480 or II3_RS06150 or II3_RS25570 or II3_RS25575 or II3_RS22975 or II3_RS07005 or WP_002112110.1 or II3_RS24585 or II3_RS15595 or WP_002159120.1) or II3_RS24880

74. Fatty-Acid- Coenzyme A Ligase (Hexadecenoate)
   ATP + CoA + Hexadecenoate (n-C16:1) ⇌ AMP + Hexadecenoyl-CoA (n-C16:1CoA) + Diphosphate  (cytosol)
   Genes: II3_RS22975 or II3_RS25575 or II3_RS25570 or II3_RS06150 or WP_002159120.1 or II3_RS15595 or II3_RS24585 or II3_RS07005 or WP_002112110.1 or WP_002158957.1 or II3_RS02480 or II3_RS22585 or II3_RS20260 or WP_002160910.1

75. C180 Fatty Acid Activation, EC 6.2.1.3
   ATP + CoA + octadecanoate (n-C18:0) → AMP + Diphosphate + Stearoyl-CoA (n-C18:0CoA)  (cytosol)
   Genes: II3_RS24585 or II3_RS15595 or WP_002159120.1 or II3_RS07005 or WP_002112110.1 or II3_RS25575 or II3_RS22975 or II3_RS06150 or II3_RS25570 or II3_RS02480 or II3_RS20260 or WP_002160910.1 or II3_RS22585 or WP_002158957.1

76. C181 Fatty Acid Activation, EC 6.2.1.3
   ATP + CoA + octadecenoate (n-C18:1) → AMP + Octadecenoyl-CoA (n-C18:1CoA) + Diphosphate  (cytosol)
   Genes: II3_RS25570 or II3_RS06150 or II3_RS22975 or II3_RS25575 or II3_RS07005 or WP_002112110.1 or WP_002159120.1 or II3_RS15595 or II3_RS24585 or WP_002158957.1 or II3_RS22585 or WP_002160910.1 or II3_RS20260 or II3_RS02480

77. fatty-acid--CoA ligase (ANTEISO15), EC 6.2.1.3
   ATP + CoA + Fatty acid (Anteiso-C15:0) ⇌ fa4coa,Anteiso-C15:0 CoA Anteisopentadecanoyl-CoA + AMP + Diphosphate  (cytosol)
   Genes: II3_RS20260 or WP_002160910.1 or II3_RS22585 or II3_RS02480 or WP_002158957.1 or II3_RS07005 or WP_002112110.1 or II3_RS24585 or WP_002159120.1 or II3_RS15595 or II3_RS06150 or II3_RS25570 or II3_RS25575 or II3_RS22975

78. fatty-acid--CoA ligase (ANTEISO17), EC 6.2.1.3
   ATP + CoA + Fatty acid (Anteiso-C17:0) ⇌ fa12coa,Anteiso-C17:0 CoA Anteisoheptadecanoyl-CoA + AMP + Diphosphate  (cytosol)
   Genes: II3_RS06150 or II3_RS25570 or II3_RS25575 or II3_RS22975 or II3_RS07005 or WP_002112110.1 or II3_RS24585 or WP_002159120.1 or II3_RS15595 or WP_002158957.1 or II3_RS20260 or WP_002160910.1 or II3_RS22585 or II3_RS02480

79. fatty-acid--CoA ligase (ISO14), EC 6.2.1.3
   ATP + CoA + Fatty acid (Iso-C14:0) ⇌ AMP + fa1coa,Iso-C14:0 CoA Isotetradecanoyl-CoA + Diphosphate  (cytosol)
   Genes: II3_RS02480 or II3_RS22585 or II3_RS20260 or WP_002160910.1 or WP_002158957.1 or II3_RS15595 or WP_002159120.1 or II3_RS24585 or WP_002112110.1 or II3_RS07005 or II3_RS22975 or II3_RS25575 or II3_RS25570 or II3_RS06150

80. fatty-acid--CoA ligase (ISO15), EC 6.2.1.3
   ATP + CoA + Fatty acid (Iso-C15:0) ⇌ AMP + fa3coa,Iso-C15:0 CoA Isopentadecanoyl-CoA + Diphosphate  (cytosol)
   Genes: II3_RS22975 or II3_RS25575 or II3_RS25570 or II3_RS06150 or WP_002159120.1 or II3_RS15595 or II3_RS24585 or II3_RS07005 or WP_002112110.1 or WP_002158957.1 or II3_RS02480 or II3_RS22585 or II3_RS20260 or WP_002160910.1

81. fatty-acid--CoA ligase (ISO16), EC 6.2.1.3
   ATP + CoA + Fatty acid (iso-C16:0) ⇌ AMP + fa6coa,Iso-C16:0 CoA Isohexadecanoyl-CoA + Diphosphate  (cytosol)
   Genes: WP_002160910.1 or II3_RS20260 or II3_RS22585 or II3_RS02480 or WP_002158957.1 or II3_RS07005 or WP_002112110.1 or II3_RS24585 or WP_002159120.1 or II3_RS15595 or II3_RS06150 or II3_RS25570 or II3_RS25575 or II3_RS22975

82. fatty-acid--CoA ligase (ISO17), EC 6.2.1.3
   ATP + CoA + Fatty acid (Iso-C17:0) ⇌ AMP + fa11coa, Iso-C17:0 CoA Isoheptadecanoyl-CoA + Diphosphate  (cytosol)
   Genes: WP_002160910.1 or II3_RS20260 or II3_RS22585 or II3_RS02480 or WP_002158957.1 or WP_002112110.1 or II3_RS07005 or II3_RS24585 or WP_002159120.1 or II3_RS15595 or II3_RS06150 or II3_RS25570 or II3_RS25575 or II3_RS22975

83. 3-hydroxyacyl-CoA dehydrogenase (acetoacetyl-CoA), EC 1.1.1.35
   Acetoacetyl-CoA + H+ + NADH ⇌ (S)-3-hydroxybutanoyl-CoA(4-) + NAD+  (cytosol)
   Genes: ((WP_002159981.1 or II3_RS13185 or II3_RS22570) and II3_RS13185) or (II3_RS22570 or II3_RS13185 or WP_002159981.1)

84. 3-hydroxyacyl-CoA dehydrogenase (3-oxohexanoyl-CoA), EC 1.1.1.35
   3-Oxohexanoyl-CoA + H+ + NADH ⇌ (S)-3-Hydroxyhexanoyl-CoA + NAD+  (cytosol)
   Genes: ((II3_RS22570 or WP_002159981.1 or II3_RS13185) and II3_RS13185) or (II3_RS22570 or WP_002159981.1 or II3_RS13185)

85. 3-hydroxyacyl-CoA dehydrogenase (3-oxooctanoyl-CoA), EC 1.1.1.35
   3-Oxooctanoyl-CoA + H+ + NADH ⇌ (S)-3-Hydroxyoctanoyl-CoA + NAD+  (cytosol)
   Genes: ((II3_RS22570 or II3_RS13185 or WP_002159981.1) and II3_RS13185) or (II3_RS22570 or WP_002159981.1 or II3_RS13185)

86. 3-hydroxyacyl-CoA dehydratase (3-hydroxyoctanoyl-CoA), EC 4.2.1.17
   (S)-3-Hydroxyoctanoyl-CoA ⇌ H2O + trans-Oct-2-enoyl-CoA  (cytosol)
   Genes: II3_RS15605 or WP_002158290.1 or WP_002161387.1 or WP_002160412.1 or WP_002015489.1 or WP_002088868.1 or WP_002010905.1

87. 3-hydroxyacyl-CoA dehydrogenase (3-oxodecanoyl-CoA), EC 1.1.1.35
   3-Oxodecanoyl-CoA + H+ + NADH ⇌ (S)-3-Hydroxydecanoyl-CoA + NAD+  (cytosol)
   Genes: (II3_RS13185 and (II3_RS13185 or WP_002159981.1 or II3_RS22570)) or (II3_RS22570 or WP_002159981.1 or II3_RS13185)

88. 3-hydroxyacyl-CoA dehydratase (3-hydroxydecanoyl-CoA), EC 4.2.1.17
   (S)-3-Hydroxydecanoyl-CoA ⇌ trans-Dec-2-enoyl-CoA + H2O  (cytosol)
   Genes: WP_002161387.1 or WP_002160412.1 or WP_002015489.1 or WP_002010905.1 or WP_002088868.1 or II3_RS15605 or WP_002158290.1

89. 3-hydroxyacyl-CoA dehydrogenase (3-oxododecanoyl-CoA), EC 1.1.1.35
   3-Oxododecanoyl-CoA + H+ + NADH ⇌ (S)-3-Hydroxydodecanoyl-CoA + NAD+  (cytosol)
   Genes: (II3_RS13185 and (WP_002159981.1 or II3_RS13185 or II3_RS22570)) or (II3_RS22570 or WP_002159981.1 or II3_RS13185)

90. 3-hydroxyacyl-CoA dehydratase (3-hydroxydodecanoyl-CoA), EC 4.2.1.17
   (S)-3-Hydroxydodecanoyl-CoA ⇌ trans-Dodec-2-enoyl-CoA + H2O  (cytosol)
   Genes: WP_002088868.1 or WP_002010905.1 or WP_002161387.1 or WP_002015489.1 or WP_002160412.1 or WP_002158290.1 or II3_RS15605

91. 3-hydroxyacyl-CoA dehydrogenase (3-oxotetradecanoyl-CoA), EC 1.1.1.35
   3-Oxotetradecanoyl-CoA + H+ + NADH ⇌ (S)-3-Hydroxytetradecanoyl-CoA + NAD+  (cytosol)
   Genes: (II3_RS13185 and (II3_RS22570 or II3_RS13185 or WP_002159981.1)) or (II3_RS22570 or WP_002159981.1 or II3_RS13185)

92. 3-hydroxyacyl-CoA dehydratase (3-hydroxytetradecanoyl-CoA), EC 4.2.1.17
   (S)-3-Hydroxytetradecanoyl-CoA ⇌ H2O + trans-Tetradec-2-enoyl-CoA  (cytosol)
   Genes: WP_002088868.1 or WP_002010905.1 or WP_002161387.1 or WP_002015489.1 or WP_002160412.1 or WP_002158290.1 or II3_RS15605

93. 3-hydroxyacyl-CoA dehydrogenase (3-oxohexadecanoyl-CoA), EC 1.1.1.35
   3-oxopalmitoyl-CoA(4-) + H+ + NADH ⇌ (S)-3-Hydroxyhexadecanoyl-CoA + NAD+  (cytosol)
   Genes: (II3_RS13185 and (II3_RS22570 or II3_RS13185 or WP_002159981.1)) or (II3_RS13185 or WP_002159981.1 or II3_RS22570)

94. 3-hydroxyacyl-CoA dehydratase (3-hydroxyhexadecanoyl-CoA), EC 4.2.1.17
   (S)-3-Hydroxyhexadecanoyl-CoA ⇌ H2O + trans-Hexadec-2-enoyl-CoA  (cytosol)
   Genes: WP_002158290.1 or II3_RS15605 or WP_002010905.1 or WP_002088868.1 or WP_002161387.1 or WP_002160412.1 or WP_002015489.1

95. 3-hydroxyadipyl-CoA dehydrogenase (NADH), EC 1.1.1.35
   (3S)-3-Hydroxyadipyl-CoA + NAD+ → H+ + NADH + 3-Oxoadipyl-CoA  (cytosol)
   Genes: ((WP_002159981.1 or II3_RS13185 or II3_RS22570) and II3_RS13185) or (II3_RS22570 or II3_RS13185 or WP_002159981.1)

96. beta-ketoacyl-ACP synthase, EC 2.3.1.41
   Acetyl-ACP + H+ + Malonyl-[acyl-carrier protein] → acyl carrier protein + Acetoacetyl-ACP + CO2  (cytosol)
   Genes: (II3_RS25865 or II3_RS25860 or II3_RS05755) and (II3_RS05760 or II3_RS02470)

97. 3-oxoacyl-[acyl-carrier-protein] reductase (n-C4:0), EC 1.1.1.100
   Acetoacetyl-ACP + H+ + NADPH ⇌ (3R)-3-Hydroxyacyl-[acyl-carrier protein] + NADP+  (cytosol)
   Genes: II3_RS18165 or II3_RS15125 or II3_RS20535 or II3_RS02330 or II3_RS24675 or II3_RS10135 or II3_RS18995

98. 3-hydroxyacyl-[acyl-carrier-protein] dehydratase (n-C4:0), EC 4.2.1.59
   (3R)-3-Hydroxyacyl-[acyl-carrier protein] → But-2-enoyl-[acyl-carrier protein] + H2O  (cytosol)

99. enoyl-[acyl-carrier-protein] reductase (NADH) (n-C4:0), EC 1.3.1.9
   But-2-enoyl-[acyl-carrier protein] + H+ + NADH → Butyryl-ACP (n-C4:0ACP) + NAD+  (cytosol)
   Genes: II3_RS05580

100. 3-oxoacyl-[acyl-carrier-protein] synthase (n-C6:0), EC 2.3.1.41
   Butyryl-ACP (n-C4:0ACP) + H+ + Malonyl-[acyl-carrier protein] → 3-Oxohexanoyl-[acyl-carrier protein] + acyl carrier protein + CO2  (cytosol)
   Genes: (II3_RS05760 or II3_RS02470) and (II3_RS25860 or II3_RS25865 or II3_RS05755)

101. 3-oxoacyl-[acyl-carrier-protein] reductase (n-C6:0), EC 1.1.1.100
   3-Oxohexanoyl-[acyl-carrier protein] + H+ + NADPH ⇌ (R)-3-Hydroxyhexanoyl-[acyl-carrier protein] + NADP+  (cytosol)
   Genes: II3_RS18165 or II3_RS15125 or II3_RS20535 or II3_RS02330 or II3_RS24675 or II3_RS10135 or II3_RS18995

102. 3-hydroxyacyl-[acyl-carrier-protein] dehydratase (n-C6:0), EC 4.2.1.59
   (R)-3-Hydroxyhexanoyl-[acyl-carrier protein] → H2O + trans-Hex-2-enoyl-[acyl-carrier protein]  (cytosol)

103. enoyl-[acyl-carrier-protein] reductase (NADH) (n-C6:0), EC 1.3.1.9
   H+ + NADH + trans-Hex-2-enoyl-[acyl-carrier protein] → Hexanoyl-ACP (n-C6:0ACP) + NAD+  (cytosol)
   Genes: II3_RS05580

104. 3-oxoacyl-[acyl-carrier-protein] synthase (n-C8:0), EC 2.3.1.41
   H+ + Hexanoyl-ACP (n-C6:0ACP) + Malonyl-[acyl-carrier protein] → 3-Oxooctanoyl-[acyl-carrier protein] + acyl carrier protein + CO2  (cytosol)
   Genes: (II3_RS05760 or II3_RS02470) and (II3_RS05755 or II3_RS25860 or II3_RS25865)

105. 3-oxoacyl-[acyl-carrier-protein] reductase (n-C8:0), EC 1.1.1.100
   3-Oxooctanoyl-[acyl-carrier protein] + H+ + NADPH ⇌ (R)-3-Hydroxyoctanoyl-[acyl-carrier protein] + NADP+  (cytosol)
   Genes: II3_RS20535 or II3_RS15125 or II3_RS18165 or II3_RS10135 or II3_RS18995 or II3_RS24675 or II3_RS02330

106. 3-hydroxyacyl-[acyl-carrier-protein] dehydratase (n-C8:0), EC 4.2.1.59
   (R)-3-Hydroxyoctanoyl-[acyl-carrier protein] → H2O + trans-Oct-2-enoyl-[acyl-carrier protein]  (cytosol)

107. enoyl-[acyl-carrier-protein] reductase (NADH) (n-C8:0), EC 1.3.1.9
   H+ + NADH + trans-Oct-2-enoyl-[acyl-carrier protein] → NAD+ + Octanoyl-ACP (n-C8:0ACP)  (cytosol)
   Genes: II3_RS05580

108. 3-oxoacyl-[acyl-carrier-protein] synthase (n-C10:0), EC 2.3.1.41
   H+ + Malonyl-[acyl-carrier protein] + Octanoyl-ACP (n-C8:0ACP) → 3-Oxodecanoyl-[acyl-carrier protein] + acyl carrier protein + CO2  (cytosol)
   Genes: (II3_RS05760 or II3_RS02470) and (II3_RS05755 or II3_RS25865 or II3_RS25860)

109. 3-oxoacyl-[acyl-carrier-protein] reductase (n-C10:0), EC 1.1.1.100
   3-Oxodecanoyl-[acyl-carrier protein] + H+ + NADPH ⇌ (R)-3-Hydroxydecanoyl-[acyl-carrier protein] + NADP+  (cytosol)
   Genes: II3_RS24675 or II3_RS02330 or II3_RS10135 or II3_RS18995 or II3_RS15125 or II3_RS18165 or II3_RS20535

110. 3-hydroxyacyl-[acyl-carrier-protein] dehydratase (n-C10:0), EC 4.2.1.59
   (R)-3-Hydroxydecanoyl-[acyl-carrier protein] → H2O + trans-Dec-2-enoyl-[acyl-carrier protein]  (cytosol)

111. enoyl-[acyl-carrier-protein] reductase (NADH) (n-C10:0), EC 1.3.1.9
   H+ + NADH + trans-Dec-2-enoyl-[acyl-carrier protein] → Decanoyl-ACP (n-C10:0ACP) + NAD+  (cytosol)
   Genes: II3_RS05580

112. 3-oxoacyl-[acyl-carrier-protein] synthase (n-C12:0), EC 2.3.1.41
   Decanoyl-ACP (n-C10:0ACP) + H+ + Malonyl-[acyl-carrier protein] → 3-Oxododecanoyl-[acyl-carrier protein] + acyl carrier protein + CO2  (cytosol)
   Genes: (II3_RS05755 or II3_RS25860 or II3_RS25865) and (II3_RS05760 or II3_RS02470)

113. 3-oxoacyl-[acyl-carrier-protein] reductase (n-C12:0), EC 1.1.1.100
   3-Oxododecanoyl-[acyl-carrier protein] + H+ + NADPH ⇌ (R)-3-Hydroxydodecanoyl-[acyl-carrier protein] + NADP+  (cytosol)
   Genes: II3_RS18165 or II3_RS15125 or II3_RS20535 or II3_RS02330 or II3_RS24675 or II3_RS10135 or II3_RS18995

114. 3-hydroxyacyl-[acyl-carrier-protein] dehydratase (n-C12:0), EC 4.2.1.59
   (R)-3-Hydroxydodecanoyl-[acyl-carrier protein] → H2O + trans-Dodec-2-enoyl-[acyl-carrier protein]  (cytosol)

115. enoyl-[acyl-carrier-protein] reductase (NADH) (n-C12:0), EC 1.3.1.9
   H+ + NADH + trans-Dodec-2-enoyl-[acyl-carrier protein] → Dodecanoyl-ACP (n-C12:0ACP) + NAD+  (cytosol)
   Genes: II3_RS05580

116. 3-oxoacyl-[acyl-carrier-protein] synthase (n-C14:0), EC 2.3.1.41
   Dodecanoyl-ACP (n-C12:0ACP) + H+ + Malonyl-[acyl-carrier protein] → 3-Oxotetradecanoyl-[acyl-carrier protein] + acyl carrier protein + CO2  (cytosol)
   Genes: (II3_RS02470 or II3_RS05760) and (II3_RS05755 or II3_RS25865 or II3_RS25860)

117. 3-oxoacyl-[acyl-carrier-protein] reductase (n-C14:0), EC 1.1.1.100
   3-Oxotetradecanoyl-[acyl-carrier protein] + H+ + NADPH ⇌ (R)-3-Hydroxytetradecanoyl-[acyl-carrier protein] + NADP+  (cytosol)
   Genes: II3_RS15125 or II3_RS18165 or II3_RS20535 or II3_RS24675 or II3_RS02330 or II3_RS18995 or II3_RS10135

118. 3-hydroxyacyl-[acyl-carrier-protein] dehydratase (n-C14:0), EC 4.2.1.59
   (R)-3-Hydroxytetradecanoyl-[acyl-carrier protein] → H2O + trans-Tetradec-2-enoyl-[acyl-carrier protein]  (cytosol)

119. enoyl-[acyl-carrier-protein] reductase (NADH) (n-C14:0), EC 1.3.1.9
   H+ + NADH + trans-Tetradec-2-enoyl-[acyl-carrier protein] → Myristoyl-ACP (n-C14:0ACP) + NAD+  (cytosol)
   Genes: II3_RS05580

120. 3-oxoacyl-[acyl-carrier-protein] synthase (n-C16:0), EC 2.3.1.41
   H+ + Malonyl-[acyl-carrier protein] + Myristoyl-ACP (n-C14:0ACP) → 3-Oxohexadecanoyl-[acyl-carrier protein] + acyl carrier protein + CO2  (cytosol)
   Genes: (II3_RS02470 or II3_RS05760) and (II3_RS05755 or II3_RS25865 or II3_RS25860)

121. 3-oxoacyl-[acyl-carrier-protein] reductase (n-C16:0), EC 1.1.1.100
   3-Oxohexadecanoyl-[acyl-carrier protein] + H+ + NADPH ⇌ R-3-hydroxypalmitoyl-[acyl-carrier protein] + NADP+  (cytosol)
   Genes: II3_RS10135 or II3_RS18995 or II3_RS24675 or II3_RS02330 or II3_RS20535 or II3_RS15125 or II3_RS18165

122. 3-hydroxyacyl-[acyl-carrier-protein] dehydratase (n-C16:0), EC 4.2.1.59
   R-3-hydroxypalmitoyl-[acyl-carrier protein] → H2O + trans-Hexadec-2-enoyl-[acyl-carrier protein]  (cytosol)

123. enoyl-[acyl-carrier-protein] reductase (NADH) (n-C16:0), EC 1.3.1.9
   H+ + NADH + trans-Hexadec-2-enoyl-[acyl-carrier protein] → NAD+ + Palmitoyl-ACP (n-C16:0ACP)  (cytosol)
   Genes: II3_RS05580

124. 3-oxoacyl-[acyl-carrier-protein] synthase (n-C18:0), EC 2.3.1.41
   H+ + Malonyl-[acyl-carrier protein] + Palmitoyl-ACP (n-C16:0ACP) → 3-Oxooctadecanoyl-[acyl-carrier protein] + acyl carrier protein + CO2  (cytosol)
   Genes: (II3_RS25865 or II3_RS25860 or II3_RS05755) and (II3_RS02470 or II3_RS05760)

125. 3-oxoacyl-[acyl-carrier-protein] reductase (n-C18:0), EC 1.1.1.100
   3-Oxooctadecanoyl-[acyl-carrier protein] + H+ + NADPH ⇌ (R)-3-Hydroxyoctadecanoyl-[acyl-carrier protein] + NADP+  (cytosol)
   Genes: II3_RS18165 or II3_RS15125 or II3_RS20535 or II3_RS02330 or II3_RS24675 or II3_RS18995 or II3_RS10135

126. 3-hydroxyacyl-[acyl-carrier-protein] dehydratase (n-C18:0), EC 4.2.1.59
   (R)-3-Hydroxyoctadecanoyl-[acyl-carrier protein] → H2O + trans-octadec-2-enoyl-[acyl-carrier protein]  (cytosol)

127. enoyl-[acyl-carrier-protein] reductase (NADH) (n-C18:0), EC 1.3.1.9
   H+ + NADH + trans-octadec-2-enoyl-[acyl-carrier protein] → NAD+ + Octadecanoyl-ACP (n-C18:0ACP)  (cytosol)
   Genes: II3_RS05580

128. Palmitoyl Coenzyme A Hydrolase
   arachidyl coenzyme A + H2O ⇌ arachidate + CoA + H+  (cytosol)
   Genes: WP_002161316.1

Genes: II3_RS24675, II3_RS02330, II3_RS10135, II3_RS18995, II3_RS15125, II3_RS18165, II3_RS20535, II3_RS05760, II3_RS02470, II3_RS05755, II3_RS25865, II3_RS25860, II3_RS05580, II3_RS15605, WP_002158290.1, WP_002160412.1, WP_002161387.1, WP_002015489.1, WP_002088868.1, WP_002010905.1, II3_RS22575, II3_RS04980, WP_002161717.1, II3_RS06945, WP_001067911.1, II3_RS13185, WP_002112110.1, II3_RS07005, II3_RS24585, II3_RS15595, WP_002159120.1, II3_RS06150, II3_RS25570, II3_RS25575, II3_RS22975, WP_002160910.1, II3_RS20260, II3_RS22585, II3_RS02480, WP_002158957.1, II3_RS24880, WP_002159981.1, II3_RS22570, WP_002161316.1

Subsystem: Fatty acid synthesis